# Cardiolipin Biosynthesis CL(a-15:0/17:0/18:0/a-21:0) (SMP0664952)

Organism: Rattus norvegicus
Category: Metabolite Pathway / Metabolic
Propagated by homology from SMP0224440

## Summary
Cardiolipin (CL) is an important component of the inner mitochondrial membrane where it constitutes about 20% of the total lipid composition. It is essential for the optimal function of numerous enzymes that are involved in mitochondrial energy metabolism (Wikipedia). Cardiolipin biosynthesis occurs mainly in the mitochondria, but there also exists an alternative synthesis route for CDP-diacylglycerol that takes place in the endoplasmic reticulum. This second route may supplement this pathway. All membrane-localized enzymes are coloured dark green in the image. First, dihydroxyacetone phosphate (or glycerone phosphate) from glycolysis is used by the cytosolic enzyme glycerol-3-phosphate dehydrogenase [NAD(+)] to synthesize sn-glycerol 3-phosphate. Second, the mitochondrial outer membrane enzyme glycerol-3-phosphate acyltransferase esterifies an acyl-group to the sn-1 position of sn-glycerol 3-phosphate to form 1-acyl-sn-glycerol 3-phosphate (lysophosphatidic acid or LPA). Third, the enzyme 1-acyl-sn-glycerol-3-phosphate acyltransferase converts LPA into phosphatidic acid (PA or 1,2-diacyl-sn-glycerol 3-phosphate) by esterifying an acyl-group to the sn-2 position of the glycerol backbone. PA is then transferred to the inner mitochondrial membrane to continue cardiolipin synthesis. Fourth, magnesium-dependent phosphatidate cytidylyltransferase catalyzes the conversion of PA into CDP-diacylglycerol. Fifth, CDP-diacylglycerol--glycerol-3-phosphate 3-phosphatidyltransferase synthesizes phosphatidylglycerophosphate (PGP). Sixth, phosphatidylglycerophosphatase and protein-tyrosine phosphatase dephosphorylates PGP to form phosphatidylglycerol (PG). Last, cardiolipin synthase catalyzes the synthesis of cardiolipin by transferring a phosphatidyl group from a second CDP-diacylglycerol to PG. It requires a divalent metal cation cofactor.

## References
PMID 15057822, PMID 22673903, PMID 15489334, PMID 15632090